Pathway: Two-component system - Alteromonas mediterranea 615
KEGG pathway amh02020
Organism: Alteromonas mediterranea 615 (Prokaryotes > Bacteria > other Gammaproteobacteria > Alteromonas)
Projected from a reference pathway through KEGG orthologs, so not all of it need apply to this organism.
Class: Environmental Information Processing > Signal transduction

[Interactions and regulation (reference wiring, genes placed by orthology)]
* Orthophosphate is linked to I633_03600 [phoR] (relation type not given).
* I633_03600 [phoR] activates I633_03595 [phoB] by phosphorylation.
* I633_03595 [phoB] induces expression of I633_14445 [ALP].
* Nitrate/Nitrite is linked to I633_19880 [narX] (relation type not given).
* I633_19880 [narX] activates I633_19905 [narL] by phosphorylation.
* I633_19905 [narL] induces expression of narG, narH, I633_19860 [narJ] and I633_19855 [narI].
* Magnesium cation is linked to I633_07300 [phoQ] (relation type not given).
* Polymyxin B is linked to I633_07300 [phoQ] (relation type not given).
* I633_02425 [cpxA] activates I633_02420 [cpxR] by phosphorylation.
* I633_02420 [cpxR] induces expression of I633_04075 [degP].
* I633_05100 [glnD] activates I633_13915 [glnB]/I633_00565 [glnB].
* I633_13915 [glnB]/I633_00565 [glnB] activates I633_16480 [glnL].
* Nitrogen is linked to I633_16480 [glnL] (relation type not given).
* I633_03985 [rpoN] induces expression of I633_15510 [pilA].
* Hydrogen is linked to the complex of I633_04925 [hupU] + I633_04930 [hupV] (relation type not given).
* I633_06840 [glrK] activates the complex of I633_06850 [glrR] + I633_03985 [rpoN] by phosphorylation.
* I633_05025 [hupR] induces expression of I633_04950 [hyaA], I633_04955 [hyaB] and I633_04960 [hyaC].
* The complex of I633_05665 [cheA]/I633_01755 [cheA] + I633_19530 [aer] group (I633_19530 [aer], I633_12810 [mcp], I633_01060 [mcp], I633_01695 [mcp], I633_01725 [mcp], I633_01745 [mcp], I633_01780 [mcp], I633_02035 [mcp], I633_13520 [mcp], I633_03035 [mcp], I633_14165 [mcp], I633_03370 [mcp], I633_03495 [mcp], I633_03720 [mcp]) + I633_05685 [cheW] group (I633_05685 [cheW], I633_05690 [cheW], I633_01720 [cheW], I633_01760 [cheW]) activates I633_06805 [cheY] group (I633_06805 [cheY], I633_05655 [cheY], I633_01700 [cheY], I633_01750 [cheY]), I633_05670 [cheB]/I633_01740 [cheB]/I633_01795 [cheB] and I633_05370 [cheV]/I633_14450 [cheV] by phosphorylation.
* I633_05670 [cheB]/I633_01740 [cheB]/I633_01795 [cheB] inhibits I633_19530 [aer] group by demethylation.
* I633_05375 [cheR]/I633_01730 [cheR]/I633_01785 [cheR] activates I633_19530 [aer] group by methylation.
* I633_05530 [flrA] induces expression of I633_05535 [flrB].
* I633_03985 [rpoN] induces expression of I633_05535 [flrB].
* I633_18435 [two-component system, sensor histidine kinase] group (I633_18435 [two-component system, sensor histidine kinase], I633_02600 [two-component system, sensor histidine kinase], I633_08175 [two-component system, sensor histidine kinase], I633_19810 [two-component system, sensor histidine kinase], I633_04155 [two-component system, sensor histidine kinase]) activates I633_08155 [hptB] by phosphorylation.
* I633_08155 [hptB] activates I633_06820 [hsbR] by phosphorylation.
* I633_06820 [hsbR] inhibits I633_06815 [hsbA] by phosphorylation.
* I633_06815 [hsbA] inhibits I633_05360 [flgM].
* I633_05360 [flgM] inhibits fliA.
* I633_17055 [two-component system, sensor histidine kinase] activates I633_08155 [hptB] by phosphorylation.

[Genes]
* I633_03600: phosphate regulon sensor protein PhoR [K07636; EC 2.7.13.3]
* I633_03595: DNA-binding response regulator PhoB [K07657]
* I633_14445: alkaline phosphatase [K01077; EC 3.1.3.1]
* I633_18490: phosphodiesterase/alkaline phosphatase D [K01113; EC 3.1.3.1]
* I633_03605: phosphate ABC transporter [K02040]
* I633_07300: sensor histidine kinase [K07637; EC 2.7.13.3]
* I633_02425: sensor histidine kinase protein [K07640; EC 2.7.13.3]
* I633_02420: transcriptional regulatory protein CpxR [K07662]
* I633_04075: protease DO [K04771; EC 3.4.21.107]
* I633_15685: cation efflux system protein [K07798]
* I633_15680: cation efflux system protein CusA [K07787]
* I633_05440: flagellin-like protein [K02406]
* I633_05445: flagellin-like protein [K02406]
* I633_05450: flagellin-like protein [K02406]
* I633_05525: flagellin-like protein [K02406]
* I633_18325: flagellin [K02406]
* fliA (I633_05650): flagellar biosynthesis sigma factor [K02405]
* I633_13705: flagellar motor protein PomA [K02556]
* I633_01575: two-component response regulator [K07773]
* I633_20935: cytochrome oxidase assembly [K02259; EC 1.17.99.9]
* I633_00005: chromosomal replication initiator protein dnaA [K02313]
* I633_02325: malate dehydrogenase [K00027; EC 1.1.1.38]
* I633_04705: sodium ABC exporter ATP-binding protein [K09697; EC 7.2.2.4]
* I633_04710: Na+ efflux pump ABC transporter permease [K09696]
* I633_19880: Signal transduction histidine kinase, nitrate/nitrite-specific [K07673; EC 2.7.13.3]
* I633_19905: transcriptional regulator NarL [K07684]
* narG (I633_19870): nitrate reductase A subunit alpha [K00370; EC 1.7.5.1, 1.7.99.-]
* narH (I633_19865): nitrate reductase A subunit beta [K00371; EC 1.7.5.1, 1.7.99.-]
* I633_19855: respiratory nitrate reductase subunit gamma [K00374; EC 1.7.5.1, 1.7.99.-]
* I633_19860: nitrate reductase molybdenum cofactor assembly chaperone [K00373]
* I633_17180: response regulator (activator) in two-component regulatory system wtih UhpB [K07686]
* I633_05780: carbon storage regulator [K03563]
* I633_22831: carbon storage regulator CsrA [K03563]
* I633_20115: beta-lactamase [K01467; EC 3.5.2.6]
* I633_16125: DNA-binding response regulator, LuxR family protein [K07693]
* I633_05100: UTP-GlnB uridylyltransferase, GlnD [K00990; EC 2.7.7.59]
* I633_13915: GlnB protein [K04751]
* I633_00565: hypothetical protein [K04751]
* I633_16480: nitrogen regulation protein NR(II) [K07708; EC 2.7.13.3]
* I633_16470: glutamine synthetase [K01915; EC 6.3.1.2]
* I633_13160: short chain fatty acid transporter [K02106]
* I633_09080: acetyl-CoA acetyltransferase [K00626; EC 2.3.1.9]
* I633_03985: RNA polymerase sigma-54 factor [K03092]
* I633_15510: type IV pilin [K02650]
* I633_06840: two-component system sensor kinase [K07711; EC 2.7.13.3]
* I633_06850: two-component system response regulator [K07715]
* I633_04925: NADH ubiquinone oxidoreductase 20 kDa subunit [K23548; EC 1.12.99.6]
* I633_04930: ferredoxin hydrogenase large subunit [K23549; EC 1.12.99.6]
* I633_05025: two component sigma-54 specific Fis family transcriptional regulator [K19641]
* I633_04950: hydrogenase small subunit [K06282; EC 1.12.99.6]
* I633_04955: membrane bound nickel-dependent hydrogenase, large subunit, HoxG [K06281; EC 1.12.99.6]
* I633_04960: Ni/Fe-hydrogenase, b-type cytochrome subunit, HoxZ [K03620]
* I633_05375: chemotaxis protein methyltransferase CheR [K00575; EC 2.1.1.80]
* I633_01730: protein-glutamate O-methyltransferase [K00575; EC 2.1.1.80]
* I633_01785: protein-glutamate O-methyltransferase [K00575; EC 2.1.1.80]
* I633_12810: methyl-accepting chemotaxis protein [K03406]
* I633_01060: methyl-accepting chemotaxis protein [K03406]
* I633_01695: methyl-accepting chemotaxis protein [K03406]
* I633_01725: Pas/Pac sensor containing methyl-accepting chemotaxis sensory transducer [K03406]
* I633_01745: methyl-accepting chemotaxis protein [K03406]
* I633_01780: methyl-accepting chemotaxis sensory transducer with Pas/Pac sensor [K03406]
* I633_02035: methyl-accepting chemotaxis protein [K03406]
* I633_13520: methyl-accepting chemotaxis protein [K03406]
* I633_03035: putative chemotaxis sensory protein [K03406]
* I633_14165: methyl-accepting chemotaxis protein [K03406]
* I633_03370: chemotaxis transducer [K03406]
* I633_03495: methyl-accepting chemotaxis protein [K03406]
* I633_03720: methyl-accepting chemotaxis protein [K03406]
* I633_19530: methyl-accepting chemotaxis protein [K03776]
* I633_05685: CheW protein [K03408]
* I633_05690: chemotaxis protein CheW [K03408]
* I633_01720: CheW protein [K03408]
* I633_01760: CheW protein [K03408]
* I633_05665: chemotaxis protein cheA [K03407; EC 2.7.13.3]
* I633_01755: two-component sensor (CheA) [K03407; EC 2.7.13.3]
* I633_06805: chemotaxis protein CheY/response regulator receiver domain-containing protein [K03413]
* I633_05655: chemotaxis protein CheY [K03413]
* I633_01700: chemotaxis protein CheY [K03413]
* I633_01750: chemotaxis protein CheY [K03413]
* I633_05670: chemotaxis-specific protein-glutamate methyltransferase [K03412; EC 3.1.1.61, 3.5.1.44]
* I633_01740: chemotaxis-specific methylesterase [K03412; EC 3.1.1.61, 3.5.1.44]
* I633_01795: chemotaxis-specific protein-glutamate methyltransferase [K03412; EC 3.1.1.61, 3.5.1.44]
* I633_05370: chemotaxis protein [K03415]
* I633_14450: chemotaxis protein CheV [K03415]
* I633_15130: histidine kinase A [K11354; EC 2.7.13.3]
* I633_05530: polar flagellar protein FlaK [K10941]
* I633_05535: sensory box sensor histidine kinase in two-component regulatory system [K10942; EC 2.7.13.3]
* I633_13050: cyclic nucleotide-binding protein [K10914]
* I633_17775: cAMP-binding protein - catabolite protein activator and regulatory subunit of cAMP-dependent protein kinase [K10914]
* I633_14440: glutaminase [K01425; EC 3.5.1.2]
* I633_03930: Ubiquinol-cytochrome C reductase iron-sulfur subunit [K00411; EC 7.1.1.8]
* I633_03935: ubiquinol-cytochrome c reductase, cytochrome B [K00412]
* I633_11170: cbb3-type cytochrome c oxidase subunit II [K00405]
* I633_11175: cytochrome c oxidase subunit CcoQ [K00407]
* I633_11180: cytochrome c oxidase, cbb3-type subunit III [K00406]
* I633_00510: transmembrane cytochrome bd-ii oxidase (subunit i) oxidoreductase protein [K00425; EC 7.1.1.7]
* I633_19645: putative cytochrome d ubiquinol oxidase, subunit I [K00425; EC 7.1.1.7]
* I633_19640: cytochrome D ubiquinol oxidase subunit II [K00426; EC 7.1.1.7]
* I633_18595: quinol oxidase subunit II [K00426; EC 7.1.1.7]
* I633_19635: cyd operon protein YbgTEB3 [K00424; EC 7.1.1.7]
* I633_03195: outer membrane channel protein [K12340]
* I633_14680: polysaccharide biosynthesis/export protein [K01991]
* I633_07170: phosphotyrosine protein phosphatase [K25307; EC 3.1.3.48]
* I633_14545: UDP-N-acetylglucosamine 2-epimerase [K01791; EC 5.1.3.14]
* I633_14540: UDP-N-acetyl-D-mannosamine 6-dehydrogenase [K02472; EC 1.1.1.336]
* I633_20825: glycoside hydrolase family 9 domain-containing protein [K01179; EC 3.2.1.4]
* I633_06360: regulatory protein [K07165]
* I633_20190: regulatory protein [K07165]
* I633_18435: GAF sensor hybrid histidine kinase [K20974; EC 2.7.13.3]
* I633_02600: signal transduction histidine kinase two-component system [K20974; EC 2.7.13.3]
* I633_08175: Signal transduction histidine kinase [K20974; EC 2.7.13.3]
* I633_19810: Signal transduction histidine kinase [K20974; EC 2.7.13.3]
* I633_04155: multi-sensor hybrid histidine kinase [K20974; EC 2.7.13.3]
* I633_17055: PAS/PAC sensor-containing hybrid histidine kinase [K20975; EC 2.7.13.3]
* I633_08155: sensor/response hybrid [K20976]
* I633_06820: response regulator [K20977]
* I633_06815: anti-sigma factor antagonist [K20978]
* I633_05360: negative regulator of flagellin synthesis FlgM [K02398]
